Folate biosynthesis in Yarrowia lipolytica
Subsystem of Genome-scale model of Yarrowia lipolytica W29 (yhong075-sketch/iyali26_gem), a genome-scale metabolic model of Yarrowia lipolytica. It holds 13 reactions and 9 genes.

reaction | equation | compartment | EC | gene rule | PMID
R48: 4-amino-4-deoxychorismate synthase | chorismate + L-glutamine → L-glutamate + 4-amino-4-deoxychorismate | cytoplasm | 2.6.1.85, 6.3.5.8 | COBRAProtein49 | -
R49: 4-aminobenzoate synthase | 4-amino-4-deoxychorismate → pyruvate + 4-aminobenzoate | cytoplasm | 4.1.3.38 | YALI1_D20061g | -
R273: dihydrofolate synthase | L-glutamate + ATP + 7,8-dihydropteroate → H+_p+1 + phosphate + ADP + dihydrofolic acid | cytoplasm | 6.3.2.17, 6.3.2.12 | COBRAProtein277 or COBRAProtein278 | -
R271: dihydrofolate reductase | 3 H+_p+1 + NADPH + dihydrofolic acid → NADP(+)_C21H28N7O17P3 + THF | cytoplasm | 1.5.1.3 | YALI1_C17947g | -
R749: tetrahydrofolate:L-glutamate gamma-ligase (ADP-forming) | L-glutamate + ATP + THF ⇌ phosphate + ADP + 5,6,7,8-tetrahydrofolyl-L-glutamic acid | cytoplasm | 6.3.2.17 | COBRAProtein277 or COBRAProtein278 | -
R274: dihydroneopterin aldolase | 7,8-dihydroneopterin → 2-amino-6-(hydroxymethyl)-7,8-dihydropteridin-4-ol + glycolaldehyde | mitochondria | 4.1.2.25 | YALI1_A03069g | -
R14: 2-amino-4-hydroxy-6-hydroxymethyldihydropteridine diphosphokinase | 2-amino-6-(hydroxymethyl)-7,8-dihydropteridin-4-ol + ATP → (2-amino-4-hydroxy-7,8-dihydropteridin-6-yl)methyl trihydrogen diphosphate + AMP | mitochondria | 2.7.6.3 | YALI1_A03069g | -
R278: dihydropteroate synthase | (2-amino-4-hydroxy-7,8-dihydropteridin-6-yl)methyl trihydrogen diphosphate + 4-aminobenzoate → diphosphate + 7,8-dihydropteroate + H+_p+1 | mitochondria | 2.5.1.15, 2.5.1.- | YALI1_A03069g | -
R272: dihydrofolate reductase | 3 H+_p+1 + NADPH + dihydrofolic acid → THF + NADP(+)_C21H28N7O17P3 | mitochondria | 1.5.1.3 | YALI1_C17947g | -
R277: dihydropteroate synthase | 2-amino-6-(hydroxymethyl)-7,8-dihydropteridin-4-ol + 4-aminobenzoate → H2O + 7,8-dihydropteroate + H+_p+1 | mitochondria | 2.5.1.15, 2.5.1.- | YALI1_A03069g | -
R275: dihydroneopterin monophosphate dephosphorylase | H2O + 7,8-dihydroneopterin 3'-phosphate → phosphate + 7,8-dihydroneopterin | cytoplasm | 3.6.1.-, 3.6.-.- | COBRAProtein279 | -
R377: GTP cyclohydrolase I | H2O + GTP → formate + 7,8-dihydroneopterin 3'-triphosphate | cytoplasm | 3.5.4.16 | YALI1_A10254g | -
R137: alkaline phosphatase (dihydroneopterin) | 3 H2O + 7,8-dihydroneopterin 3'-triphosphate → 3 phosphate + 7,8-dihydroneopterin | cytoplasm | 3.1.3.1 | YALI1_F22321g | -